Gut microbiome atlas model msp_1052: Alanine, aspartate and glutamate metabolism
Organism: Bacteroidales bacterium 52 46 (metagenomic species pangenome msp_1052)
21 reactions.
The model file names no subsystems; reactions are grouped by the subsystem or pathway that their identifiers have in BiGG, VMH, KEGG or MetaCyc, so a group may be only a fragment of its pathway.

1. 2-Oxoglutaramate amidohydrolase, EC 3.5.1.3
   H2O + 2-Oxoglutaramate -> NH3 + 2-Oxoglutarate  (cytosol)

2. L-glutamate:NAD+ oxidoreductase (transaminating), EC 1.4.1.14
   NADH + 2-Oxoglutarate + L-Glutamine + H+ -> NAD + 2 L-Glutamate  (cytosol)

3. L-Glutamate:ammonia ligase (ADP-forming), EC 6.3.1.2
   ATP + NH3 + L-Glutamate -> ADP + Phosphate + L-Glutamine + H+  (cytosol)

4. L-Glutamate:NADP+ oxidoreductase (transaminating), EC 1.4.1.13
   NADPH + 2-Oxoglutarate + L-Glutamine + H+ -> NADP + 2 L-Glutamate  (cytosol)

5. L-Alanine:2-oxoglutarate aminotransferase, EC 2.6.1.2
   2-Oxoglutarate + L-Alanine <-> Pyruvate + L-Glutamate  (cytosol)

6. L-Alanine:NAD+ oxidoreductase (deaminating), EC 1.4.1.1
   NADH + NH3 + Pyruvate + H+ -> H2O + NAD + L-Alanine  (cytosol)

7. L-Glutamate 1-carboxy-lyase, EC 4.1.1.15, 4.1.1.19
   L-Glutamate + H+ -> CO2 + GABA  (cytosol)

8. 4-Aminobutanoate:2-oxoglutarate aminotransferase, EC 2.6.1.19
   2-Oxoglutarate + GABA <-> L-Glutamate + 4-Oxobutanoate  (cytosol)

9. L-Aspartate:2-oxoglutarate aminotransferase, EC 2.6.1.1
   2-Oxoglutarate + L-Aspartate <-> L-Glutamate + Oxaloacetate  (cytosol)

10. L-Glutamine amidohydrolase, EC 3.5.1.2, 3.5.1.38, 6.3.5.5
   H2O + L-Glutamine -> NH3 + L-Glutamate  (cytosol)

11. L-aspartate:L-glutamine amido-ligase (AMP-forming), EC 6.3.5.4
   H2O + ATP + L-Aspartate + L-Glutamine -> PPi + AMP + L-Glutamate + L-Asparagine  (cytosol)

12. L-Asparagine amidohydrolase, EC 3.5.1.1, 3.5.1.38
   H2O + L-Asparagine -> NH3 + L-Aspartate  (cytosol)

13. L-Aspartic acid:oxygen oxidoreductase (deaminating), EC 1.4.3.2, 1.4.3.16
   H2O + O2 + L-Aspartate -> NH3 + H2O2 + Oxaloacetate  (cytosol)

14. L-Aspartate 4-carboxy-lyase, EC 4.1.1.12
   L-Aspartate + H+ -> CO2 + L-Alanine  (cytosol)

15. L-Aspartate:ammonia ligase (AMP-forming), EC 6.3.1.1
   ATP + NH3 + L-Aspartate -> PPi + AMP + L-Asparagine  (cytosol)

16. L-Aspartate racemase, EC 5.1.1.13
   L-Aspartate <-> D-Aspartate  (cytosol)

17. L-Citrulline:L-aspartate ligase (AMP-forming), EC 6.3.4.5
   ATP + L-Aspartate + Citrulline <-> PPi + AMP + L-Argininosuccinate  (cytosol)

18. N-(L-Argininosuccinate) arginie-lyase, EC 4.3.2.1
   L-Argininosuccinate -> L-Arginine + Fumarate  (cytosol)

19. L-Glutamine:D-fructose-6-phosphate aminotransferase (hexose, EC 2.6.1.16
   L-Glutamine + D-fructose-6-phosphate -> L-Glutamate + D-Glucosamine phosphate  (cytosol)

20. L-Glutamate:NADP+ oxidoreductase (deaminating), EC 1.4.1.3, 1.4.1.4
   NADPH + NH3 + 2-Oxoglutarate + H+ -> H2O + NADP + L-Glutamate  (cytosol)

21. 2-Oxosuccinamate amidohydrolase, EC 3.5.1.3
   H2O + 2-Oxosuccinamate -> NH3 + Oxaloacetate  (cytosol)